One subsystem of 43142 (SBRG/Pseudomonas_putida_GEMs), a genome-scale metabolic model of an organism or community that the file does not name: 5 reactions and 7 genes.
The model file names no subsystems; reactions are grouped by the subsystem or pathway that their identifiers have in BiGG, VMH, KEGG or MetaCyc, so a group may be only a fragment of its pathway.

reaction | equation | compartment | EC | gene rule | PMID
Phenylpyruvate decarboxylase | H+ + Phenylpyruvate -> CO2 + Phenylacetaldehyde | cytosol | 4.1.1.-, 4.1.1.43 | - | - Closed in the default model.
cytochrome c reductase pqq dependent | 2 Ferricytochrome c [cytosol] + Reduced pyrroloquinoline-quinone [compartment p] -> 2 Ferrocytochrome c [cytosol] + Pyrroloquinoline-quinone [compartment p] | several | 1.10.2.2 | PP_2675 | -
glycol dehydrogenase forward rxn ethanol acetaldehyde | Glycol + Pyrroloquinoline-quinone -> Glycolaldehyde + Reduced pyrroloquinoline-quinone | compartment p | - | PP_2674 or PP_2679 | -
Phenethylamine pqq oxidoreductase deaminating | H2O + Phenethylamine + Pyrroloquinoline-quinone -> Ammonium + Phenylacetaldehyde + Reduced pyrroloquinoline-quinone | compartment p | 1.4.99.4 | PP_3462 and PP_3461 and PP_3460 and PP_3459 | -
PhenylethylalcoholPQQ oxidoreductase | Phenylethyl alcohol + Pyrroloquinoline-quinone -> Phenylacetaldehyde + Reduced pyrroloquinoline-quinone | compartment p | 1.1.1.90 | PP_2674 or PP_2679 | -

Genes: PP_2675, PP_2674, PP_2679, PP_3462, PP_3461, PP_3460, PP_3459

Subsystem: Aromatic Compounds Degradation, Phenylacetyl CoA Catabolom